Cardiolipin Biosynthesis CL(22:5(7Z,10Z,13Z,16Z,19Z)/20:4(5Z,8Z,11Z,14Z)/18:2(9Z,12Z)/22:5(4Z,7Z,10Z,13Z,16Z)) (SMP0251090)

Organism: Homo sapiens
Category: Metabolite Pathway / Metabolic

Description
Cardiolipin (CL) is an important component of the inner mitochondrial membrane where it constitutes about 20% of the total lipid composition. It is essential for the optimal function of numerous enzymes that are involved in mitochondrial energy metabolism (Wikipedia). Cardiolipin biosynthesis occurs mainly in the mitochondria, but there also exists an alternative synthesis route for CDP-diacylglycerol that takes place in the endoplasmic reticulum. This second route may supplement this pathway. All membrane-localized enzymes are coloured dark green in the image. First, dihydroxyacetone phosphate (or glycerone phosphate) from glycolysis is used by the cytosolic enzyme glycerol-3-phosphate dehydrogenase [NAD(+)] to synthesize sn-glycerol 3-phosphate. Second, the mitochondrial outer membrane enzyme glycerol-3-phosphate acyltransferase esterifies an acyl-group to the sn-1 position of sn-glycerol 3-phosphate to form 1-acyl-sn-glycerol 3-phosphate (lysophosphatidic acid or LPA). Third, the enzyme 1-acyl-sn-glycerol-3-phosphate acyltransferase converts LPA into phosphatidic acid (PA or 1,2-diacyl-sn-glycerol 3-phosphate) by esterifying an acyl-group to the sn-2 position of the glycerol backbone. PA is then transferred to the inner mitochondrial membrane to continue cardiolipin synthesis. Fourth, magnesium-dependent phosphatidate cytidylyltransferase catalyzes the conversion of PA into CDP-diacylglycerol. Fifth, CDP-diacylglycerol--glycerol-3-phosphate 3-phosphatidyltransferase synthesizes phosphatidylglycerophosphate (PGP). Sixth, phosphatidylglycerophosphatase and protein-tyrosine phosphatase dephosphorylates PGP to form phosphatidylglycerol (PG). Last, cardiolipin synthase catalyzes the synthesis of cardiolipin by transferring a phosphatidyl group from a second CDP-diacylglycerol to PG. It requires a divalent metal cation cofactor.

Proteins
Glycerol-3-phosphate dehydrogenase [NAD(+)], cytoplasmic (GPD1, P21695); 1-Acyl-sn-glycerol-3-phosphate acyltransferase epsilon (AGPAT5, Q9NUQ2); Phosphatidate cytidylyltransferase 2 (CDS2, O95674); CDP-diacylglycerol--glycerol-3-phosphate 3-phosphatidyltransferase, mitochondrial (PGS1, Q32NB8); Phosphatidylglycerophosphatase and protein-tyrosine phosphatase 1 (PTPMT1, Q8WUK0); Cardiolipin synthase (CRLS1, Q9UJA2); Glycerol-3-phosphate acyltransferase

Genes in the diagram
GPAM

Metabolites
Arachidonyl-CoA; CDP-DG(18:2(9Z,12Z)/22:5(4Z,7Z,10Z,13Z,16Z)); CDP-DG(22:5(7Z,10Z,13Z,16Z,19Z)/20:4(5Z,8Z,11Z,14Z)); Clupanodonoyl-CoA; Coenzyme A; Cytidine monophosphate; Cytidine triphosphate; Dihydroxyacetone phosphate; Glycerol 3-phosphate; Hydrogen Ion; LysoPA(22:5(7Z,10Z,13Z,16Z,19Z)/0:0); NAD; NADH; PA(22:5(7Z,10Z,13Z,16Z,19Z)/20:4(5Z,8Z,11Z,14Z)); PG(16:0/16:0); PGP(22:5(7Z,10Z,13Z,16Z,19Z)/20:4(5Z,8Z,11Z,14Z)); Phosphate; Pyrophosphate; Water

Reactions among these elements
1. Dihydroxyacetone phosphate + NADH => Glycerol 3-phosphate + NAD; catalysed by Glycerol-3-phosphate dehydrogenase [NAD(+)], cytoplasmic (GPD1)
2. Clupanodonoyl-CoA + Glycerol 3-phosphate => Coenzyme A + LysoPA(22:5(7Z,10Z,13Z,16Z,19Z)/0:0); catalysed by Glycerol-3-phosphate acyltransferase (GPAM)
3. LysoPA(22:5(7Z,10Z,13Z,16Z,19Z)/0:0) + Arachidonyl-CoA => PA(22:5(7Z,10Z,13Z,16Z,19Z)/20:4(5Z,8Z,11Z,14Z)) + Coenzyme A; catalysed by 1-Acyl-sn-glycerol-3-phosphate acyltransferase epsilon (AGPAT5)
4. Cytidine triphosphate + PA(22:5(7Z,10Z,13Z,16Z,19Z)/20:4(5Z,8Z,11Z,14Z)) => Pyrophosphate + CDP-DG(22:5(7Z,10Z,13Z,16Z,19Z)/20:4(5Z,8Z,11Z,14Z)); catalysed by Phosphatidate cytidylyltransferase 2 (CDS2)
5. CDP-DG(22:5(7Z,10Z,13Z,16Z,19Z)/20:4(5Z,8Z,11Z,14Z)) + Glycerol 3-phosphate => PGP(22:5(7Z,10Z,13Z,16Z,19Z)/20:4(5Z,8Z,11Z,14Z)) + Cytidine monophosphate; catalysed by CDP-diacylglycerol--glycerol-3-phosphate 3-phosphatidyltransferase, mitochondrial (PGS1)

References
PMID 16678169, PMID 21173190, PMID 22409430, PMID 16460752, PMID 24549054, PMID 7772607, PMID 14702039, PMID 17974005